Pathway: Alanine, aspartate and glutamate metabolism - Acinetobacter sp. Ac-14
KEGG pathway acic00250
Organism: Acinetobacter sp. Ac-14 (Prokaryotes > Bacteria > other Gammaproteobacteria > Acinetobacter)
Projected from a reference pathway through KEGG orthologs, so not all of it need apply to this organism.
Only part of this genome's gene assignments is listed here.
Class: Metabolism > Amino acid metabolism

Reactions:
  4-Aminobutanoate <=> Succinate semialdehyde. 4-Aminobutanoate + 2-Oxoglutarate <=> Succinate semialdehyde + L-Glutamate (R01648, EC 2.6.1.19). Catalysed by 4-aminobutyrate aminotransferase: gabT (IOD65_02030).
  L-Glutamate <=> Ammonia + 2-Oxoglutarate. L-Glutamate + NADP+ + H2O <=> 2-Oxoglutarate + Ammonia + NADPH + H+ (R00248, EC 1.4.1.13, 1.4.1.4). Catalysed by glutamate dehydrogenase (NADP+): gdhA (IOD65_14485); glutamate synthase (NADPH) large chain: gltB (IOD65_02530).
  L-Glutamine + 2-Oxoglutarate => L-Glutamate. 2 L-Glutamate + NADP+ <=> L-Glutamine + 2-Oxoglutarate + NADPH + H+ (R00114, EC 1.4.1.13). Catalysed by glutamate synthase (NADPH) large chain: gltB.
  L-Glutamate => L-Glutamine. ATP + L-Glutamate + Ammonia <=> ADP + Orthophosphate + L-Glutamine (R00253, EC 6.3.1.2). Catalysed by glutamine synthetase: glnA (IOD65_06690).
  L-Glutamine => Ammonia + L-Glutamate. L-Glutamine + H2O <=> L-Glutamate + Ammonia (R00256, EC 3.5.1.38, 6.3.5.5). Catalysed by carbamoyl-phosphate synthase large subunit: carB (IOD65_05125); carbamoyl-phosphate synthase small subunit: carA (IOD65_05130); glutamin-(asparagin-)ase: IOD65_11570.
  L-Glutamine => Carbamoyl phosphate. 2 ATP + L-Glutamine + HCO3- + H2O <=> 2 ADP + Orthophosphate + L-Glutamate + Carbamoyl phosphate (R00575, EC 6.3.5.5). Catalysed by carbamoyl-phosphate synthase large subunit: carB; carbamoyl-phosphate synthase small subunit: carA.
  L-Glutamine => D-Glucosamine 6-phosphate. L-Glutamine + D-Fructose 6-phosphate <=> L-Glutamate + D-Glucosamine 6-phosphate (R00768, EC 2.6.1.16). Catalysed by glutamine---fructose-6-phosphate transaminase (isomerizing): glmS (IOD65_01450).
  L-Glutamine => 5-Phosphoribosylamine. 5-Phosphoribosylamine + Diphosphate + L-Glutamate <=> L-Glutamine + 5-Phospho-alpha-D-ribose 1-diphosphate + H2O (R01072, EC 2.4.2.14). Catalysed by amidophosphoribosyltransferase: purF (IOD65_07195).
  (S)-1-Pyrroline-5-carboxylate <=> L-Glutamate. (S)-1-Pyrroline-5-carboxylate + NAD+ + 2 H2O <=> L-Glutamate + NADH + H+ (R00707, EC 1.2.1.88). Catalysed by RHH-type transcriptional regulator, proline utilization regulon repressor / proline dehydrogenase / delta 1-pyrroline-5-carboxylate dehydrogenase: putA (IOD65_11210).
  (S)-1-Pyrroline-5-carboxylate <=> L-Glutamate. (S)-1-Pyrroline-5-carboxylate + NADP+ + 2 H2O <=> L-Glutamate + NADPH + H+ (R00708, EC 1.2.1.88). Catalysed by RHH-type transcriptional regulator, proline utilization regulon repressor / proline dehydrogenase / delta 1-pyrroline-5-carboxylate dehydrogenase: putA.
  L-Alanine <=> Pyruvate. L-Alanine + 2-Oxoglutarate <=> Pyruvate + L-Glutamate (R00258, EC 2.6.1.2). Catalysed by alanine-synthesizing transaminase: IOD65_11560.
  L-Aspartate <=> Oxaloacetate. L-Aspartate + 2-Oxoglutarate <=> Oxaloacetate + L-Glutamate (R00355, EC 2.6.1.1). Catalysed by aspartate aminotransferase: IOD65_06055.
  L-Aspartate => Oxaloacetate. L-Aspartate + H2O + Oxygen <=> Oxaloacetate + Ammonia + Hydrogen peroxide (R00357, EC 1.4.3.16). Catalysed by L-aspartate oxidase: nadB (IOD65_05965).
  L-Asparagine => L-Aspartate. L-Asparagine + H2O <=> L-Aspartate + Ammonia (R00485, EC 3.5.1.38). Catalysed by glutamin-(asparagin-)ase: IOD65_11570.
  N6-(1,2-Dicarboxyethyl)-AMP => Fumarate. N6-(1,2-Dicarboxyethyl)-AMP <=> Fumarate + AMP (R01083, EC 4.3.2.2). Catalysed by adenylosuccinate lyase: purB (IOD65_06380).
  L-Aspartate => N-(L-Arginino)succinate. ATP + L-Citrulline + L-Aspartate <=> AMP + Diphosphate + N-(L-Arginino)succinate (R01954, EC 6.3.4.5). Catalysed by argininosuccinate synthase: argG (IOD65_14285).
  N-(L-Arginino)succinate => Fumarate. N-(L-Arginino)succinate <=> Fumarate + L-Arginine (R01086, EC 4.3.2.1). Catalysed by argininosuccinate lyase: argH (IOD65_18370).
